Porphyrin and chlorophyll metabolism in Pectobacterium carotovorum subsp. carotovorum PCC21
Subsystem of Path2Models BMID000000142337, a genome-scale metabolic model of Pectobacterium carotovorum subsp. carotovorum PCC21. It holds 21 reactions and 21 genes.
The model assigns no subsystems; reactions are grouped by the KEGG pathway of their KEGG reaction, so a group may be only a fragment of its pathway. Arrows are two-way because the pipeline did not curate directions.

1. protoheme IX farnesyltransferase (MNXR55622_i), EC 2.5.1.-
   H2O + heme b + Farnesyl diphosphate ⇌ diphosphate(3-) + ferroheme o  (intracellular)
   Genes: PCC21_010710

2. L-glutamate:tRNA(Glu) ligase (AMP-forming) (MNXR48752_i), EC 6.1.1.17, 6.1.1.24
   ATP + L-glutamate + tRNA(Glu) ⇌ diphosphate(3-) + AMP + L-glutamyl-tRNA(Glu)  (intracellular)
   Genes: PCC21_031220

3. L-glutamate-semialdehyde: NADP+ oxidoreductase(L-glutamyl-tRNA(Glu)-forming) (MNXR48203_i), EC 1.2.1.70
   H(+) + NADPH + L-glutamyl-tRNA(Glu) ⇌ (S)-4-amino-5-oxopentanoic acid zwitterion + NADP(+) + tRNA(Glu)  (intracellular)
   Genes: PCC21_021570

4. (S)-4-Amino-5-oxopentanoate 4,5-aminomutase (MNXR2422_i), EC 5.4.3.8
   5-aminolevulinate ⇌ (S)-4-amino-5-oxopentanoic acid zwitterion  (intracellular)
   Genes: PCC21_031380

5. protoheme ferro-lyase (protoporphyrin-forming) (MNXR55401_i), EC 4.99.1.1
   2 H(+) + heme b ⇌ Fe(2+) + Protoporphyrin  (intracellular)
   Genes: PCC21_011140

6. Fe(II):oxygen oxidoreductase (MNXR2250_i), EC 1.16.3.1
   4 H(+) + 4 Fe(2+) + dioxygen ⇌ 4 Fe(3+) + 2 H2O  (intracellular)
   Genes: PCC21_018450

7. S-Adenosyl-L-methionine:uroporphyrin-III C-methyltransferase (MNXR55914_i), EC 4.99.1.4
   H(+) + 2 H(+) + siroheme ⇌ Fe(2+) + sirohydrochlorin  (intracellular)
   Genes: PCC21_033630 or PCC21_038640

8. S-Adenosyl-L-methionine:uroporphyrin-III C-methyltransferase (MNXR32398_i), EC 1.3.1.76, 2.1.1.107
   H(+) + NADH(2-) + sirohydrochlorin ⇌ NAD(+) + dihydrosirohydrochlorin  (intracellular)
   Genes: PCC21_033630 or PCC21_038640

9. S-adenosyl-L-methionine:uroporphyrin-III C-methyltransferase (MNXR32574_i), EC 2.1.1.107
   H(+) + 2 S-adenosyl-L-homocysteine + dihydrosirohydrochlorin ⇌ 2 S-adenosyl-L-methionine + uroporphyrinogen III(8-)  (intracellular)
   Genes: PCC21_027960 or PCC21_033630 or PCC21_038640 or PCC21_039680

10. coproporphyrinogen-III:S-adenosyl-L-methionine oxidoreductase(decarboxylating) (MNXR1273_i), EC 1.3.99.22
   2 CO(2) + 2 5'-deoxyadenosine + protoporphyrinogen(2-) + 2 L-methionine zwitterion ⇌ 2 S-adenosyl-L-methionine + coproporphyrinogen III(4-)  (intracellular)
   Genes: PCC21_000110 or PCC21_028180 or PCC21_034590 or PCC21_007790

11. Coproporphyrinogen:oxygen oxidoreductase(decarboxylating) (MNXR1272_i), EC 1.3.3.3
   2 H(+) + dioxygen + coproporphyrinogen III(4-) ⇌ 2 CO(2) + 2 H2O + protoporphyrinogen(2-)  (intracellular)
   Genes: PCC21_007790 or PCC21_000110 or PCC21_028180 or PCC21_034590

12. Uroporphyrinogen-III carboxy-lyase (MNXR5288_i), EC 4.1.1.37
   4 H(+) + uroporphyrinogen III(8-) ⇌ 4 CO(2) + coproporphyrinogen III(4-)  (intracellular)
   Genes: PCC21_002250

13. Uroporphyrinogen I carboxy-lyase (MNXR5289_i), EC 4.1.1.37
   4 H(+) + uroporphyrinogen I ⇌ 4 CO(2) + coproporphyrinogen I  (intracellular)
   Genes: PCC21_002250

14. protoporphyrinogen IX:menaquinone oxidoreductase (MNXR61165_i), EC 1.3.5.3
   Protoporphyrin + 3 Menaquinol ⇌ protoporphyrinogen(2-) + 3 Menaquinone  (intracellular)
   Genes: PCC21_001990

15. protoporphyrinogen-IX:oxygen oxidoreductase (MNXR56673_i), EC 1.3.3.4
   3 hydrogen peroxide + Protoporphyrin ⇌ protoporphyrinogen(2-) + 3 dioxygen  (intracellular)
   Genes: PCC21_001990

16. Hydroxymethylbilane hydro-lyase(cyclizing) (MNXR5287_i), EC 4.2.1.75
   H2O + uroporphyrinogen III(8-) ⇌ preuroporphyrinogen(8-)  (intracellular)
   Genes: PCC21_039670

17. porphobilinogen:(4-[2-carboxyethyl]-3-[carboxymethyl]pyrrol-2-yl)methyltransferase (hydrolysing) (MNXR2980_i), EC 2.5.1.61, 4.2.1.24, 4.3.1.8
   H2O + 4 porphobilinogen(1-) ⇌ 4 NH4(+) + preuroporphyrinogen(8-)  (intracellular)
   Genes: PCC21_039660

18. NADH:cob(III)alamine oxidoreductase (MNXR59111_i), EC 1.16.1.3
   H(+) + 2 H2O + NAD(+) + 2 cob(II)alamin ⇌ 2 H(+) + NADH(2-) + 2 hydroxocobalamin  (intracellular)
   Genes: PCC21_001920

19. 5-aminolevulinate hydro-lyase (adding 5-aminolevulinate and cyclizing; porphobilinogen-forming) (MNXR4380_i), EC 4.2.1.24
   H(+) + 2 H2O + porphobilinogen(1-) ⇌ 2 5-aminolevulinate  (intracellular)
   Genes: PCC21_001890

20. ATP:cob(I)yrinic acid-a,c-diamide Cobeta-adenosyltransferase (MNXR55175_i), EC 2.5.1.17
   H(+) + ATP + Cob(I)yrinate a,c diamide ⇌ adenosylcob(III)yrinate a,c-diamide + triphosphate(4-)  (intracellular)
   Genes: PCC21_020690

21. ATP:cobinamide Cobeta-adenosyltransferase (MNXR1053_i), EC 2.5.1.17
   H(+) + cob(I)inamide + ATP ⇌ triphosphate(4-) + adenosylcobinamide  (intracellular)
   Genes: PCC21_020690

Genes: PCC21_000110, PCC21_028180, PCC21_034590, PCC21_007790, PCC21_001920, PCC21_010710, PCC21_011140, PCC21_018450, PCC21_002250, PCC21_039670, PCC21_027960, PCC21_033630, PCC21_038640, PCC21_039680, PCC21_039660, PCC21_001890, PCC21_031380, PCC21_021570, PCC21_031220, PCC21_020690, PCC21_001990